L-tryptophan biosynthesis in Bifidobacterium adolescentis
Subsystem of protein (wtscott31/megasphaera-mjr8396c-gem), a genome-scale metabolic model of Bifidobacterium adolescentis. It holds 7 reactions and 6 genes.

1. chorismate pyruvate-lyase (amino-accepting; anthranilate-forming), EC 4.1.3.27
   NH3 + Chorismate => H2O + H+ + Pyruvate + Anthranilate  (cytosol)
   Genes: WP_038443769.1 and WP_038444434.1

2. N-(5-Phospho-D-ribosyl)anthranilate:pyrophosphate phosphoribosyl-transferase, EC 2.4.2.18
   PRPP + Anthranilate => PPi + H+ + N-5-phosphoribosyl-anthranilate  (cytosol)
   Genes: WP_038444625.1

3. N-(5-Phospho-beta-D-ribosyl)anthranilate ketol-isomerase, EC 5.3.1.24
   N-5-phosphoribosyl-anthranilate <=> 1-(2-carboxyphenylamino)-1-deoxyribulose 5-phosphate  (cytosol)
   Genes: WP_003810825.1

4. 1-(2-Carboxyphenylamino)-1-deoxy-D-ribulose-5-phosphate carboxy-lyase(cyclizing), EC 4.1.1.48
   H+ + 1-(2-carboxyphenylamino)-1-deoxyribulose 5-phosphate => H2O + CO2 + Indoleglycerol phosphate  (cytosol)
   Genes: WP_038444436.1

5. (1S,2R)-1-C-(indol-3-yl)glycerol 3-phosphate D-glyceraldehyde-3-phosphate-lyase, EC 4.2.1.20
   Indoleglycerol phosphate <=> indol + Glyceraldehyde3-phosphate  (cytosol)
   Genes: WP_033499461.1 and WP_038444436.1

6. L-serine hydro-lyase (adding indole; L-tryptophan-forming), EC 4.2.1.20
   L-Serine + indol => H2O + L-Tryptophan  (cytosol)
   Genes: WP_033499461.1 and WP_038444436.1

7. Chorismate pyruvate-lyase (amino-accepting), EC 4.1.3.27
   L-Glutamine + Chorismate => H+ + Pyruvate + L-Glutamate + Anthranilate  (cytosol)
   Genes: WP_038443769.1 and WP_038444434.1